AGORA2 Bacillus halodurans C 125: Phenylalanine metabolism
Organism: Bacillus halodurans C 125
12 reactions and 15 genes.

1. 3-deoxy-D-arabino-heptulosonate 7-phosphate synthetase, EC 4.1.2.15
   D-Erythrose 4-phosphate + H2O + Phosphoenolpyruvate -> 2-Dehydro-3-deoxy-D-arabino-heptonate 7-phosphate + phosphate  (cytosol)
   Genes: unknown genes and g.598.peg.2462

2. 3-dehydroquinate synthase, EC 4.2.3.4
   2-Dehydro-3-deoxy-D-arabino-heptonate 7-phosphate -> 3-Dehydroquinate + phosphate  (cytosol)
   Genes: g.598.peg.993

3. 3-dehydroquinate dehydratase, irreversible, EC 4.2.1.10
   3-Dehydroquinate -> 3-Dehydroshikimate + H2O  (cytosol)
   Genes: g.598.peg.2115

4. shikimate dehydrogenase, EC 1.1.1.25
   3-Dehydroshikimate + H+ + NADPH <-> NADP+ + Shikimate  (cytosol)
   Genes: g.598.peg.998

5. shikimate kinase, EC 2.7.1.71
   ATP + Shikimate -> ADP + H+ + Shikimate 5-phosphate  (cytosol)
   Genes: 272558.8.529_1.peg

6. 3-phosphoshikimate 1-carboxyvinyltransferase, EC 2.5.1.19
   Phosphoenolpyruvate + Shikimate 5-phosphate <-> 5-O-(1-Carboxyvinyl)-3-phosphoshikimate + phosphate  (cytosol)
   Genes: 272558.8.1739_6.peg

7. chorismate synthase, EC 4.2.3.5
   5-O-(1-Carboxyvinyl)-3-phosphoshikimate -> chorismate + phosphate  (cytosol)
   Genes: 272558.8.1728.peg

8. chorismate mutase, EC 5.4.99.5
   chorismate -> Prephenate  (cytosol)
   Genes: 272558.8.1730_11.peg or 272558.8.3122_10.peg or 272558.8.3376_10.peg

9. L-arogenate:2-oxoglutarate aminotransferase, EC 2.6.1.57
   L-Arogenate + Oxaloacetate <-> L-aspartate + Prephenate  (cytosol)
   Genes: 272558.8.1737_17_20.peg or 272558.8.1737_17_20.peg or 272558.8.1769_21.peg or 272558.8.2290_21_16.peg or 272558.8.2290_21_16.peg

10. prephenate dehydratase, EC 4.2.1.51
   H+ + Prephenate -> CO2 + H2O + keto-phenylpyruvate  (cytosol)
   Genes: 272558.8.1260_13.peg

11. Phenylalanine Transaminase, EC 2.6.1.1, 2.6.1.42, 2.6.1.5, 2.6.1.57, 2.6.1.58, 2.6.1.9
   2-Oxoglutarate + L-phenylalanine <-> L-glutamate + keto-phenylpyruvate  (cytosol)
   Genes: 272558.8.1737_17_20.peg or 272558.8.1737_17_20.peg or 272558.8.1769_21.peg or 272558.8.2290_21_16.peg or 272558.8.2290_21_16.peg

12. Phenylacetaldehyde:NAD+ Oxidoreductase Phenylalanine Metabolism Styrene Degradation, EC 1.2.1.5
   H2O + NAD+ + phenylacetaldehyde -> 2 H+ + NADH + phenylacetate  (cytosol)
   Genes: g.598.peg.1751